NAD metabolism in Corynebacterium ureicelerivorans
Subsystem of AGORA 1.03 Corynebacterium ureicelerivorans, a genome-scale metabolic model of Corynebacterium ureicelerivorans. It holds 14 reactions and 13 genes.

1. NAD Kinase (NADK), EC 2.7.1.23
   ATP + Nicotinamide adenine dinucleotide -> ADP + proton + Nicotinamide adenine dinucleotide phosphate  (cytosol)
   Genes: g.244935.CDS.1652

2. NAD kinase (dTTP) (NADK2), EC 2.7.1.23
   dTTP + Nicotinamide adenine dinucleotide -> dTDP + proton + Nicotinamide adenine dinucleotide phosphate  (cytosol)
   Genes: g.244935.CDS.1652

3. NAD Nucleosidase (NADN), EC 3.2.2.5, 3.2.2.6, 3.5.1.-
   Water + Nicotinamide adenine dinucleotide -> ADPribose + proton + Nicotinamide  (cytosol)

4. nicotinamidase (NNAM), EC 3.5.1.19
   Water + Nicotinamide -> Nicotinate + Ammonium  (cytosol)
   Genes: g.244935.CDS.1614

5. NAPRTase (NAPRT), EC 2.4.2.11
   proton + Nicotinate + 5-Phospho-alpha-D-ribose 1-diphosphate -> Nicotinate D-ribonucleotide + Diphosphate  (cytosol)
   Genes: g.244935.CDS.1124

6. Nicotinate-Nucleotide Adenylyltransferase (NNATr), EC 2.7.7.1, 2.7.7.18
   ATP + proton + Nicotinate D-ribonucleotide -> Deamino-NAD+ + Diphosphate  (cytosol)
   Genes: g.244935.CDS.1519 or g.244935.CDS.163 or g.244935.CDS.1519

7. NAD synthase (nh3) (NADS1), EC 6.3.1.5, 6.3.5.1
   ATP + Deamino-NAD+ + Ammonium -> AMP + proton + Nicotinamide adenine dinucleotide + Diphosphate  (cytosol)
   Genes: g.244935.CDS.1968

8. NAD Synthase (Glutamine-Hydrolysing) (NADS2), EC 6.3.5.1
   ATP + Deamino-NAD+ + L-glutamine + Water -> AMP + L-glutamate(1-) + proton + Nicotinamide adenine dinucleotide + Diphosphate  (cytosol)

9. Nicotinate-nucleotide dimethylbenzimidazole phosphoribosyltransferase (NNDMBRT), EC 2.4.2.21
   5,6-Dimethylbenzimidazole + Nicotinate D-ribonucleotide -> N1-(5-Phospho-alpha-D-ribosyl)-5,6-dimethylbenzimidazole + proton + Nicotinate  (cytosol)
   Genes: g.244935.CDS.1664

10. Nicotinate D-Ribonucleotide Phosphohydrolase (NT5C), EC 3.1.3.-, 3.1.3.5
   Water + Nicotinate D-ribonucleotide -> Nicotinate D-ribonucleoside + hydrogenphosphate  (cytosol)
   Genes: g.244935.CDS.267 or g.244935.CDS.1156 or g.244935.CDS.1436

11. nicotinamide-nucleotide adenylyltransferase (NMNAT), EC 2.7.7.1, 2.7.7.18
   ATP + proton + NMN -> Nicotinamide adenine dinucleotide + Diphosphate  (cytosol)
   Genes: g.244935.CDS.163 or g.244935.CDS.1519

12. NMN phosphatase (NMNPH)
   ADP + proton + NMN -> ATP + N-Ribosylnicotinamide  (cytosol)
   Genes: g.244935.CDS.1648

13. quinolinate synthase (QULNS), EC 2.5.1.72
   Dihydroxyacetone phosphate + Iminoaspartate -> 2 Water + hydrogenphosphate + quinolinate(2-)  (cytosol)
   Genes: g.244935.CDS.1044

14. Nicotinate-Nucleotide Diphosphorylase (Carboxylating) (NNDPR), EC 2.4.2.19
   2 proton + 5-Phospho-alpha-D-ribose 1-diphosphate + quinolinate(2-) -> carbon dioxide + Nicotinate D-ribonucleotide + Diphosphate  (cytosol)
   Genes: g.244935.CDS.1763

Genes: g.244935.CDS.1652, g.244935.CDS.1968, g.244935.CDS.1124, g.244935.CDS.163, g.244935.CDS.1519, g.244935.CDS.1648, g.244935.CDS.1614, g.244935.CDS.1664, g.244935.CDS.1763, g.244935.CDS.267, g.244935.CDS.1156, g.244935.CDS.1436, g.244935.CDS.1044